AGORA 1.03 Desulfovibrio desulfuricans subsp. desulfuricans DSM 642: Citric acid cycle
Organism: Desulfovibrio desulfuricans subsp. desulfuricans DSM 642
12 reactions and 19 genes.

1. Aconitase, EC 4.2.1.3
   Citrate ⇌ Isocitrate  (cytosol)

2. Oxaloacetate synthase, reversible
   Citrate + CoA + H+ ⇌ Acetyl-CoA + H2O + Oxaloacetate  (cytosol)
   Genes: g.207114.CDS.2080

3. ITP oxaloacetate carboxy lyase adding ITP phosphoenolpyruvate forming, irreversible
   ITP(3-) + Oxaloacetate → CO2 + IDP(3-) + Phosphoenolpyruvate  (cytosol)
   Genes: g.207114.CDS.2882

4. 2-oxoglutarate synthase (rev)
   CO2 + Reduced ferredoxin + Succinyl-CoA ⇌ 2-Oxoglutarate + CoA + Oxidized ferredoxin + H+  (cytosol)
   Genes: (g.207114.CDS.2257 or g.207114.CDS.2650) or (g.207114.CDS.2204 or g.207114.CDS.2001) or (g.207114.CDS.2363 or g.207114.CDS.2342) or (g.207114.CDS.2821 or g.207114.CDS.2112)

5. pyruvate carboxylase, EC 6.4.1.1
   ATP + Bicarbonate + pyruvate → ADP + H+ + Oxaloacetate + phosphate  (cytosol)
   Genes: g.207114.CDS.2636 or g.207114.CDS.2972

6. succinate dehyrdogenase
   FADH2 + Ubiquinone-8 ⇌ FAD + Ubiquinol-8  (cytosol)
   Genes: (g.207114.CDS.612 or g.207114.CDS.2899) and (g.207114.CDS.791 or g.207114.CDS.2565)

7. fumarate reductase
   Fumarate + Menaquinol 8 → Menaquinone 8 + Succinate  (cytosol)
   Genes: (g.207114.CDS.2565 or g.207114.CDS.791) or ((g.207114.CDS.2565 or g.207114.CDS.791) and (g.207114.CDS.612 or g.207114.CDS.2899))

8. succinate dehydrogenase, EC 1.3.5.1
   FAD + Succinate ⇌ FADH2 + Fumarate  (cytosol)
   Genes: (g.207114.CDS.791 or g.207114.CDS.2565) and (g.207114.CDS.612 or g.207114.CDS.2899) and unknown gene

9. fumarate reductase, EC 1.3.99.1
   2-Demethylmenaquinol 8 + Fumarate → 2-Demethylmenaquinone 8 + Succinate  (cytosol)
   Genes: (g.207114.CDS.791 or g.207114.CDS.2565) or ((g.207114.CDS.2565 or g.207114.CDS.791) and (g.207114.CDS.612 or g.207114.CDS.2899))

10. succinate dehydrogenase (irreversible)
   Ubiquinone-8 + Succinate → Fumarate + Ubiquinol-8  (cytosol)
   Genes: (g.207114.CDS.791 or g.207114.CDS.2565) or ((g.207114.CDS.2565 or g.207114.CDS.791) and (g.207114.CDS.612 or g.207114.CDS.2899))

11. fumarate reductase
   Fumarate + Ubiquinol-8 → Ubiquinone-8 + Succinate  (cytosol)

12. Fumarase, EC 4.2.1.2
   Fumarate + H2O ⇌ (S)-malate(2-)  (cytosol)
   Genes: (g.207114.CDS.37 or g.207114.CDS.225) or g.207114.CDS.2258